One subsystem of 909952.3 (emmamglass/PATHGENN), a genome-scale metabolic model of Cutibacterium acnes 266: 5 reactions and 6 genes.
The model file names no subsystems; reactions are grouped by the subsystem or pathway that their identifiers have in BiGG, VMH, KEGG or MetaCyc, so a group may be only a fragment of its pathway.
Identifiers like kra:Krad_2224 are KEGG genes, often of other species, which seem to stand in for this genome's matching genes.

reaction | equation | compartment | EC | gene rule | PMID
Trichloroethanol:NAD+ oxidoreductase | Chloral hydrate + NADH + H+ <-> Trichloroethanol + H2O + NAD | cytosol | 1.1.1.1 | kra:Krad_2224 or pac:PPA0539 or msg:MSMEI_6651 or reh:H16_B1699 or wei:EQG49_11970 | -
R09415 | 6-[2,3-Dihydroxy-1-(hydroxymethyl)propyl]-1,2-dihydro-7-hydroxy-9-methoxy-cyclopenta[c][1]benzopyran-3,4-dione -> 2 H+ + alpha-(1,2-Dihydroxyethyl)-1,2,3,4-tetrahydro-7-hydroxy-9-methoxy-3,4-dioxocyclopenta[c][1]benzopyran-6-acetaldehyde | cytosol | - | mbj:KQ51_00727 | -
R09413 | alpha-(1,2-Dihydroxyethyl)-1,2,3,4-tetrahydro-7-hydroxy-9-methoxy-3,4-dioxocyclopenta[c][1]benzopyran-6-acetaldehyde -> 2 H+ + Aflatoxin B1 dialdehyde | cytosol | - | mbj:KQ51_00727 | -
R09414 | 6-[2,3-Dihydroxy-1-(hydroxymethyl)propyl]-1,2-dihydro-7-hydroxy-9-methoxy-cyclopenta[c][1]benzopyran-3,4-dione -> 2 H+ + 1,2,3,4-Tetrahydro-alpha,7-dihydroxy-beta-(hydroxymethyl)-9-methoxy-3,4-dioxocyclopenta[c][1]benzopyran-6-propanal | cytosol | - | mbj:KQ51_00727 | -
R09412 | 1,2,3,4-Tetrahydro-alpha,7-dihydroxy-beta-(hydroxymethyl)-9-methoxy-3,4-dioxocyclopenta[c][1]benzopyran-6-propanal -> Aflatoxin B1 dialdehyde + 2 H+ | cytosol | - | mbj:KQ51_00727 | -

Genes: kra:Krad_2224, pac:PPA0539, msg:MSMEI_6651, reh:H16_B1699, wei:EQG49_11970, mbj:KQ51_00727

Subsystem: Metabolism of xenobiotics by cytochrome P450